One subsystem of KBase model GCF_000828835.1, a genome-scale metabolic model of Thioploca ingrica: 8 reactions and 10 genes.
The model file names no subsystems; reactions are grouped by the subsystem or pathway that their identifiers have in BiGG, VMH, KEGG or MetaCyc, so a group may be only a fragment of its pathway.

1. beta-D-Glucose-6-phosphate:NADP+ 1-oxoreductase, EC 1.1.1.49
   NADP + beta-D-Glucose 6-phosphate ⇌ NADPH + H+ + 6-phospho-D-glucono-1-5-lactone  (cytosol)
   Genes: THII_RS02200
   KEGG R02736

2. 6-Phospho-D-glucono-1,5-lactone lactonohydrolase, EC 3.1.1.31
   H2O + 6-phospho-D-glucono-1-5-lactone → H+ + 6-Phospho-D-gluconate  (cytosol)
   Genes: THII_RS02190
   KEGG R02035

3. 6-Phospho-D-gluconate:NADP+ 2-oxidoreductase (decarboxylating), EC 1.1.1.351, 1.1.1.44
   NADP + 6-Phospho-D-gluconate → NADPH + CO2 + D-Ribulose5-phosphate  (cytosol)
   Genes: THII_RS13480
   KEGG R01528

4. D-ribose-5-phosphate aldose-ketose-isomerase, EC 5.3.1.6
   ribose-5-phosphate ⇌ D-Ribulose5-phosphate  (cytosol)
   Genes: THII_RS04285
   KEGG R01056

5. D-Ribulose-5-phosphate 3-epimerase, EC 5.1.3.1
   D-Ribulose5-phosphate ⇌ D-Xylulose5-phosphate  (cytosol)
   Genes: THII_RS18355
   KEGG R01529

6. D-Xylulose 5-phosphate D-glyceraldehyde-3-phosphate-lyase (adding phosphate; acetyl-phosphate-forming), EC 4.1.2.22, 4.1.2.9
   Phosphate + D-Xylulose5-phosphate → H2O + Glyceraldehyde3-phosphate + Acetylphosphate  (cytosol)
   Genes: THII_RS15840
   KEGG R01621

7. Sedoheptulose-7-phosphate:D-glyceraldehyde-3-phosphate glycolaldehyde transferase, EC 2.2.1.1
   Glyceraldehyde3-phosphate + Sedoheptulose7-phosphate ⇌ ribose-5-phosphate + D-Xylulose5-phosphate  (cytosol)
   Genes: THII_RS03900 or THII_RS09210 or THII_RS09205
   KEGG R01641

8. ATP:D-ribose-5-phosphate diphosphotransferase, EC 2.7.6.1
   ATP + ribose-5-phosphate ⇌ AMP + H+ + PRPP  (cytosol)
   Genes: THII_RS11390
   KEGG R01049

Genes: THII_RS04285, THII_RS18355, THII_RS02190, THII_RS11390, THII_RS13480, THII_RS15840, THII_RS03900, THII_RS09210, THII_RS09205, THII_RS02200

Subsystem: Pentose phosphate pathway